Murein Recycling in an organism or community that the file does not name
Subsystem of R_gnavus (behzadk/ParaGEM), a genome-scale metabolic model of an organism or community that the file does not name. It holds 4 reactions and 1 gene.
The model file names no subsystems; reactions are grouped by the subsystem or pathway that their identifiers have in BiGG, VMH, KEGG or MetaCyc, so a group may be only a fragment of its pathway.

1. L-alanyl-gamma-L-glutamate peptidase (LALGP), EC 3.4.13.18
   L-alanine-L-glutamate + H2O → L-Alanine + L-Glutamate  (cytosol)
   Genes: EDN77713_1

2. Murein D,D-endopeptidase (murein4px4p) (periplasm) (MDDEP1pp)
   H2O + Two disacharide linked murein units, tetrapeptide corsslinked tetrapeptide (A2pm->D-ala) (middle of chain) → Two linked disacharide tetrapeptide murein units (uncrosslinked, middle of chain)  (periplasm)

3. Murein lytic transglycosylase (murein4p4p) (periplasm) (MLTGY1pp)
   Two linked disacharide tetrapeptide murein units (uncrosslinked, middle of chain) → 2 N-Acetyl-D-glucosamine(anhydrous)N-Acetylmuramyl-tetrapeptide  (periplasm)

4. N-Acetyl-D-glucosamine(anhydrous)N-Acetylmuramyl-tetrapeptide amidase (periplasm) (AGM4PApp)
   N-Acetyl-D-glucosamine(anhydrous)N-Acetylmuramyl-tetrapeptide + H2O → L-alanine-D-glutamate-meso-2,6-diaminoheptanedioate-D-alanine + N-Acetyl-D-glucosamine(anhydrous)N-Acetylmuramic acid  (periplasm)